Cardiolipin Biosynthesis CL(18:2(9Z,12Z)/18:3(9Z,12Z,15Z)/20:0/20:5(5Z,8Z,11Z,14Z,17Z)) (SMP0085345, PW086363)

Organism: Caenorhabditis elegans
Category: Metabolite Pathway / Metabolic

Reactions and transport
1. NADH + Dihydroxyacetone phosphate + Hydrogen Ion => NAD + Glycerol 3-phosphate; enzyme: Glycerol-3-phosphate dehydrogenase [NAD(+)], cytoplasmic (gpdh-2)
2. Linoleoyl-CoA + Glycerol 3-phosphate => Coenzyme A + LPA(18:2(9Z,12Z)/0:0); enzyme: Probable glycerol-3-phosphate acyltransferase, mitochondrial (acl-6)
3. alpha-Linolenoyl-CoA + LPA(18:2(9Z,12Z)/0:0) => Coenzyme A + PA(18:2(9Z,12Z)/18:3(9Z,12Z,15Z)); enzyme: Putative 1-acyl-sn-glycerol-3-phosphate acyltransferase acl-1 (acl-1)
4. Transport: PA(18:2(9Z,12Z)/18:3(9Z,12Z,15Z)) [Mitochondrial Outer Membrane] => PA(18:2(9Z,12Z)/18:3(9Z,12Z,15Z)) [Mitochondrial Inner Membrane]
5. PA(18:2(9Z,12Z)/18:3(9Z,12Z,15Z)) + Cytidine triphosphate => CDP-DG(18:2(9Z,12Z)/18:3(9Z,12Z,15Z)) + Pyrophosphate; enzyme: Phosphatidate cytidylyltransferase (cdgs-1); EC 2.7.7.41
6. CDP-DG(18:2(9Z,12Z)/18:3(9Z,12Z,15Z)) + Glycerol 3-phosphate => Cytidine monophosphate + PGP(18:2(9Z,12Z)/18:3(9Z,12Z,15Z)); enzyme: CDP-diacylglycerol--glycerol-3-phosphate 3-phosphatidyltransferase (pgs-1); EC 2.7.8.5
7. Water + PGP(18:2(9Z,12Z)/18:3(9Z,12Z,15Z)) => PG(18:2(9Z,12Z)/18:3(9Z,12Z,15Z)) + Phosphate; enzyme: Uncharacterized protein (F13D11.3)
8. CDP-DG(20:0/20:5(5Z,8Z,11Z,14Z,17Z)) + PG(18:2(9Z,12Z)/18:3(9Z,12Z,15Z)) => Cytidine monophosphate + CL(18:2(9Z,12Z)/18:3(9Z,12Z,15Z)/20:0/20:5(5Z,8Z,11Z,14Z,17Z)); enzyme: Probable cardiolipin synthase (CMP-forming) (crls-1)

Linked pathways
Glycolysis via Dihydroxyacetone phosphate

Proteins
Probable glycerol-3-phosphate dehydrogenase 2 (gpdh-2, P34517); Probable cardiolipin synthase (CMP-forming) (crls-1, O01916); Uncharacterized protein (F13D11.3, Q19388); CDP-diacylglycerol--glycerol-3-phosphate 3-phosphatidyltransferase (pgs-1, Q9BL79); Phosphatidate cytidylyltransferase (cdgs-1, P53439); Putative 1-acyl-sn-glycerol-3-phosphate acyltransferase acl-1 (acl-1, Q93841); Probable glycerol-3-phosphate acyltransferase, mitochondrial (acl-6, Q22949)

Metabolites
CDP-DG(18:2(9Z,12Z)/18:3(9Z,12Z,15Z)); CDP-DG(20:0/20:5(5Z,8Z,11Z,14Z,17Z)); CL(18:2(9Z,12Z)/18:3(9Z,12Z,15Z)/20:0/20:5(5Z,8Z,11Z,14Z,17Z)); Coenzyme A; Cytidine monophosphate; Cytidine triphosphate; Dihydroxyacetone phosphate; Glycerol 3-phosphate; Hydrogen Ion; LPA(18:2(9Z,12Z)/0:0); Linoleoyl-CoA; NAD; NADH; PA(18:2(9Z,12Z)/18:3(9Z,12Z,15Z)); PG(18:2(9Z,12Z)/18:3(9Z,12Z,15Z)); PGP(18:2(9Z,12Z)/18:3(9Z,12Z,15Z)); Phosphate; Pyrophosphate; Water; alpha-Linolenoyl-CoA

Description
Cardiolipin (CL) is an important component of the inner mitochondrial membrane where it constitutes about 20% of the total lipid composition. It is essential for the optimal function of numerous enzymes that are involved in mitochondrial energy metabolism (Wikipedia). Cardiolipin biosynthesis occurs mainly in the mitochondria, but there also exists an alternative synthesis route for CDP-diacylglycerol that takes place in the endoplasmic reticulum. This second route may supplement this pathway. All membrane-localized enzymes are coloured dark green in the image. First, dihydroxyacetone phosphate (or glycerone phosphate) from glycolysis is used by the cytosolic enzyme glycerol-3-phosphate dehydrogenase [NAD(+)] to synthesize sn-glycerol 3-phosphate. Second, the mitochondrial outer membrane enzyme glycerol-3-phosphate acyltransferase esterifies an acyl-group to the sn-1 position of sn-glycerol 3-phosphate to form 1-acyl-sn-glycerol 3-phosphate (lysophosphatidic acid or LPA). Third, the enzyme 1-acyl-sn-glycerol-3-phosphate acyltransferase converts LPA into phosphatidic acid (PA or 1,2-diacyl-sn-glycerol 3-phosphate) by esterifying an acyl-group to the sn-2 position of the glycerol backbone. PA is then transferred to the inner mitochondrial membrane to continue cardiolipin synthesis. Fourth, magnesium-dependent phosphatidate cytidylyltransferase catalyzes the conversion of PA into CDP-diacylglycerol. Fifth, CDP-diacylglycerol--glycerol-3-phosphate 3-phosphatidyltransferase synthesizes phosphatidylglycerophosphate (PGP). Sixth, phosphatidylglycerophosphatase and protein-tyrosine phosphatase dephosphorylates PGP to form phosphatidylglycerol (PG). Last, cardiolipin synthase catalyzes the synthesis of cardiolipin by transferring a phosphatidyl group from a second CDP-diacylglycerol to PG.

References
PMID 22409430, PMID 28978773, PMID 26121959, PMID 7906398, PMID 9851916, PMID 24449268